One subsystem of YL58 (AGStecher/OMM12-Resource), a genome-scale metabolic model of Blautia producta: 33 reactions.

reaction | equation | compartment | EC | gene rule | PMID
Butanoate:CoA ligase (AMP-forming) | ATP + CoA + Butyrate → PPi + H+ + AMP + Butyryl-CoA | cytosol | 6.2.1.3 | - | -
Palmitate:CoA ligase (AMP-forming) | ATP + CoA + Palmitate → PPi + H+ + AMP + Palmitoyl-CoA | cytosol | 6.2.1.3 | - | -
FACOAL140(ISO) | ATP + CoA + fa1 → PPi + AMP + fa1coa | cytosol | 6.2.1.3 | - | -
FACOAL150(anteiso) | ATP + CoA + fa4 → PPi + AMP + fa4coa | cytosol | 6.2.1.3 | - | -
FACOAL150(ISO) | ATP + CoA + fa3 → PPi + AMP + fa3coa | cytosol | 6.2.1.3 | - | -
FACOAL160(ISO) | ATP + CoA + fa6 → PPi + AMP + fa6coa | cytosol | 6.2.1.3 | - | -
FACOAL170(anteiso) | ATP + CoA + fa12 → PPi + AMP + fa12coa | cytosol | 6.2.1.3 | - | -
FACOAL170(ISO) | ATP + CoA + fa11 → PPi + AMP + fa11coa | cytosol | 6.2.1.3 | - | -
acyl-coenzyme A ligase | ATP + CoA + Myristic acid → PPi + H+ + AMP + Myristoyl-CoA | cytosol | 6.2.1.3 | - | -
fatty-acid-CoA ligase (decanoate transport via vectoral Co-A coupling) | ATP [cytosol] + CoA [cytosol] + H+ [extracellular space] + Decanoate [extracellular space] → PPi [cytosol] + 2 H+ [cytosol] + AMP [cytosol] + Decanoyl-CoA [cytosol] | several | 6.2.1.3 | - | -
fatty-acid-CoA ligase (dodecanoate transport via vectoral Co-A coupling) | ATP [cytosol] + CoA [cytosol] + H+ [extracellular space] + ddca [extracellular space] → PPi [cytosol] + 2 H+ [cytosol] + AMP [cytosol] + Lauroyl-CoA [cytosol] | several | 6.2.1.3 | - | -
fatty-acid-CoA ligase (tetradecanoate transport via vectoral Co-A coupling) | ATP [cytosol] + CoA [cytosol] + H+ [extracellular space] + Myristic acid [extracellular space] → PPi [cytosol] + 2 H+ [cytosol] + AMP [cytosol] + Myristoyl-CoA [cytosol] | several | 6.2.1.3 | - | -
fatty-acid-CoA ligase (tetradecenoate transport via vectoral Co-A coupling) | ATP [cytosol] + CoA [cytosol] + H+ [extracellular space] + tetradecenoate [extracellular space] → PPi [cytosol] + H+ [cytosol] + AMP [cytosol] + Tetradecenoyl-CoA [cytosol] | several | 6.2.1.3 | - | -
fatty-acid-CoA ligase (hexadecanoate transport via vectoral Co-A coupling) | ATP [cytosol] + CoA [cytosol] + H+ [extracellular space] + Palmitate [extracellular space] → PPi [cytosol] + 2 H+ [cytosol] + AMP [cytosol] + Palmitoyl-CoA [cytosol] | several | 6.2.1.3 | - | -
fatty-acid-CoA ligase (hexadecenoate transport via vectoral Co-A coupling) | ATP [cytosol] + CoA [cytosol] + H+ [extracellular space] + hexadecenoate [extracellular space] → PPi [cytosol] + H+ [cytosol] + AMP [cytosol] + Hexadecenoyl-CoA [cytosol] | several | 6.2.1.3 | - | -
fatty-acid-CoA ligase (octadecanoate transport via vectoral Co-A coupling) | ATP [cytosol] + CoA [cytosol] + H+ [extracellular space] + ocdca [extracellular space] → PPi [cytosol] + 2 H+ [cytosol] + AMP [cytosol] + strcoa [cytosol] | several | 6.2.1.3 | - | -
fatty-acid-CoA ligase (octadecenoate transport via vectoral Co-A coupling) | ATP [cytosol] + CoA [cytosol] + H+ [extracellular space] + octadecenoate [extracellular space] → PPi [cytosol] + H+ [cytosol] + AMP [cytosol] + Octadecenoyl-CoA [cytosol] | several | 6.2.1.3 | - | -
fatty-acid-CoA ligase (hexanoate transport via vectoral Co-A coupling) | ATP [cytosol] + CoA [cytosol] + H+ [extracellular space] + Hexanoate [extracellular space] → PPi [cytosol] + 2 H+ [cytosol] + AMP [cytosol] + Hexanoyl-CoA [cytosol] | several | 6.2.1.3 | - | -
fatty-acid-CoA ligase (octanoate transport via vectoral Co-A coupling) | ATP [cytosol] + CoA [cytosol] + H+ [extracellular space] + octanoate [extracellular space] → PPi [cytosol] + 2 H+ [cytosol] + AMP [cytosol] + Octanoyl-CoA [cytosol] | several | 6.2.1.3 | - | -
octanoyl-CoA ligase | ATP + CoA + octanoate → PPi + H+ + AMP + Octanoyl-CoA | cytosol | 6.2.1.3 | - | -
fatty-acid--CoA ligase (octadecynoate) | ATP + CoA + octadecynoate → PPi + AMP + Octadecynoyl-CoA | cytosol | 6.2.1.3 | - | -
acyl-coenzyme A ligase | ATP + CoA + ocdca → PPi + H+ + AMP + strcoa | cytosol | 6.2.1.3 | - | -
acyl-coenzyme A ligase | ATP + CoA + ddca → PPi + H+ + AMP + Lauroyl-CoA | cytosol | 6.2.1.3 | - | -
fatty-acid--CoA ligase (decanoate), peroxisomal | ATP + CoA + Decanoate → PPi + H+ + AMP + Decanoyl-CoA | cytosol | 6.2.1.3 | - | -
fatty-acid--CoA ligase (Iso-C16:1) | ATP + CoA + Fatty acid (Iso-C16:1) ⇌ PPi + H+ + AMP + Iso-C16:1 CoA | cytosol | 6.2.1.3 | - | -
fatty-acid--CoA ligase (anteiso-C17:1) | ATP + CoA + Fatty acid (Anteiso-C17:1) ⇌ PPi + H+ + AMP + Anteiso-C17:1 CoA | cytosol | 6.2.1.3 | - | -
fatty-acid--CoA ligase (Iso-C17:1) | ATP + CoA + Fatty acid (Iso-C17:1) ⇌ PPi + H+ + AMP + Iso-C17:1 CoA | cytosol | 6.2.1.3 | - | -
fatty-acid--CoA ligase (Iso-C14:0) | ATP + CoA + fa1 → PPi + AMP + Iso-C14:0 CoA | cytosol | 6.2.1.3 | - | -
fatty-acid--CoA ligase (anteiso-C15:0) | ATP + CoA + fa4 → PPi + AMP + Anteiso-C15:0 CoA | cytosol | 6.2.1.3 | - | -
fatty-acid--CoA ligase (Iso-C15:0) | ATP + CoA + fa3 → PPi + AMP + Iso-C15:0 CoA | cytosol | 6.2.1.3 | - | -
fatty-acid--CoA ligase (Iso-C16:0) | ATP + CoA + fa6 → PPi + AMP + Iso-C16:0 CoA | cytosol | 6.2.1.3 | - | -
fatty-acid--CoA ligase (Iso-C17:0) | ATP + CoA + fa11 → PPi + AMP + Iso-C17:0 CoA | cytosol | 6.2.1.3 | - | -
acyl coa transferase (c18:1(c9)) | ATP + CoA + Oleate → PPi + H+ + AMP + cis-octadec-9-enoyl-coa | cytosol | 6.2.1.3 | - | -

Subsystem: phosphatidylcholine acyl editing